One subsystem of AGORA2 Bacillus subtilis subsp spizizenii TU B 10, a genome-scale metabolic model of Bacillus subtilis subsp spizizenii TU B 10, version 2.01: 19 reactions and 15 genes.

reaction | equation | compartment | EC | gene rule | PMID
aconitase (half-reaction A, Citrate hydro-lyase) | Citrate <-> cis-Aconitate + H2O | cytosol | 4.2.1.3 | acnA [GYO_RS31975] and acnA [GYO_RS31975] | -
aconitase (half-reaction B, Isocitrate hydro-lyase) | cis-Aconitate + H2O <-> Isocitrate | cytosol | 4.2.1.3 | acnA [GYO_RS31975] and acnA [GYO_RS31975] | -
isocitrate dehydrogenase NAD irreversible | Isocitrate + NAD+ -> 2-Oxoglutarate + CO2 + NADH | cytosol | - | - | -
isocitrate dehydrogenase (NADP) | Isocitrate + NADP+ <-> 2-Oxoglutarate + CO2 + NADPH | cytosol | 1.1.1.42 | - | -
2-oxoglutarate dehydrogenase | 2-Oxoglutarate + H+ + Thiamine diphosphate -> 3-Carboxy-1-hydroxypropyl-ThPP + CO2 | cytosol | 1.2.4.2 | sucA [GYO_RS32725] | -
3-Carboxy-1-hydroxypropyl-ThPP:lipoamide | 3-Carboxy-1-hydroxypropyl-ThPP + lipoamide <-> S-Succinyldihydrolipoamide + Thiamine diphosphate | cytosol | 1.2.4.2 | sucA [GYO_RS32725] | -
Citrate Lyase | Citrate -> Acetate + Oxaloacetate | cytosol | 4.1.3.6 | - | -
Malate Dehydrogenase | L-malate + NAD+ <-> H+ + NADH + Oxaloacetate | cytosol | 1.1.1.299, 1.1.1.37 | mdh [GYO_RS36640] | -
Oxaloacetate synthase, reversible | Citrate + CoA + H+ <-> Acetyl-CoA + H2O + Oxaloacetate | cytosol | 2.3.3.1, 2.3.3.3, 4.1.3.7 | citA [GYO_RS27550] or citZ [GYO_RS36650] | -
phosphoenolpyruvate carboxykinase | ATP + Oxaloacetate <-> ADP + CO2 + Phosphoenolpyruvate | cytosol | 4.1.1.49 | pckA [GYO_RS37315] | -
succinate dehyrdogenase | FADH2 + Ubiquinone-8 <-> FAD + Ubiquinol-8 | cytosol | 1.3.99.1 | (sdhB [GYO_RS36275] and sdhA [GYO_RS36280]) or sdhC [GYO_RS36285] | -
fumarate reductase | Fumarate + Menaquinol 8 -> Menaquinone 8 + Succinate | cytosol | 1.3.99.1 | sdhA [GYO_RS36280] or unknown genes and sdhC [GYO_RS36285] and unknown genes or (sdhB [GYO_RS36275] and sdhA [GYO_RS36280]) | -
succinate dehydrogenase | FAD + Succinate <-> FADH2 + Fumarate | cytosol | 1.3.5.2 | sdhC [GYO_RS36285] and sdhB [GYO_RS36275] and sdhA [GYO_RS36280] | -
fumarate reductase | 2-Demethylmenaquinol 8 + Fumarate -> 2-Demethylmenaquinone 8 + Succinate | cytosol | 1.3.99.1 | sdhA [GYO_RS36280] or (unknown gene and sdhC [GYO_RS36285] and unknown genes or (sdhB [GYO_RS36275] and sdhA [GYO_RS36280]) | -
succinate dehydrogenase (irreversible) | Ubiquinone-8 + Succinate -> Fumarate + Ubiquinol-8 | cytosol | 1.3.5.2 | sdhA [GYO_RS36280] or (unknown gene and sdhC [GYO_RS36285] and unknown genes or (sdhA [GYO_RS36280] and sdhB [GYO_RS36275]) | -
Fumarase | Fumarate + H2O <-> L-malate | cytosol | 4.2.1.2 | fumC [GYO_RS38770] | -
malic enzyme (NAD) | L-malate + NAD+ -> CO2 + NADH + Pyruvate | cytosol | 1.1.1.38 | GYO_RS36965 or malS [GYO_RS41005] | -
succinyl-CoA synthetase (ADP-forming) | ATP + CoA + Succinate <-> ADP + phosphate + Succinyl-CoA | cytosol | 6.2.1.5 | sucD [GYO_RS31005] and sucC [GYO_RS31000] | -
succinyl-CoA:enzyme N6-(dihydrolipoyl)lysine S-succinyltransferase, irreversible | dihydrolipoamide + Succinyl-CoA -> S-Succinyldihydrolipoamide + CoA | cytosol | - | odhB [GYO_RS32720] | -

Genes: sucA, acnA, sdhA, sdhC, sdhB, fumC, mdh, GYO_RS36965, malS, citA, citZ, pckA, sucD, sucC, odhB

Subsystem: Citric acid cycle